A KEGG organism pathway
Organism: Francisella philomiragia subsp. philomiragia ATCC 25015 O#319L (Prokaryotes > Bacteria > other Gammaproteobacteria > Francisella)
The steps and any description are KEGG's general ones. This genome's genes are matched to them by orthology.

[Reaction sequence 1]
1) D-Ribulose 5-phosphate <=> D-Arabinose 5-phosphate. D-Arabinose 5-phosphate <=> D-Ribulose 5-phosphate (R01530, EC 5.3.1.13). Catalysed by arabinose-5-phosphate isomerase: BZ13_517.
2) D-Arabinose 5-phosphate => 3-Deoxy-D-manno-octulosonate 8-phosphate. 3-Deoxy-D-manno-octulosonate 8-phosphate + Orthophosphate <=> Phosphoenolpyruvate + D-Arabinose 5-phosphate + H2O (R03254, EC 2.5.1.55). Catalysed by 2-dehydro-3-deoxyphosphooctonate aldolase (KDO 8-P synthase): kdsA (BZ13_1845).
3) 3-Deoxy-D-manno-octulosonate 8-phosphate => 3-Deoxy-D-manno-octulosonate. 3-Deoxy-D-manno-octulosonate 8-phosphate + H2O <=> 3-Deoxy-D-manno-octulosonate + Orthophosphate (R03350, EC 3.1.3.45). Catalysed by 3-deoxy-D-manno-octulosonate 8-phosphate phosphatase (KDO 8-P phosphatase): BZ13_284.
4) 3-Deoxy-D-manno-octulosonate => CMP-3-deoxy-D-manno-octulosonate. CTP + 3-Deoxy-D-manno-octulosonate <=> Diphosphate + CMP-3-deoxy-D-manno-octulosonate (R03351, EC 2.7.7.38). Catalysed by 3-deoxy-manno-octulosonate cytidylyltransferase (CMP-KDO synthetase): kdsB (BZ13_142).

[Reaction sequence 2]
1) D-Glucose 1-phosphate => dTDP-glucose. dTTP + D-Glucose 1-phosphate <=> Diphosphate + dTDP-glucose (R02328, EC 2.7.7.24). Catalysed by glucose-1-phosphate thymidylyltransferase: rfbA (BZ13_753).
2) dTDP-glucose => dTDP-4-oxo-6-deoxy-D-glucose. dTDP-glucose <=> dTDP-4-oxo-6-deoxy-D-glucose + H2O (R06513, EC 4.2.1.46). Catalysed by dTDP-glucose 4,6-dehydratase: rfbB (BZ13_750).
3) dTDP-4-oxo-6-deoxy-D-glucose <=> dTDP-4-dehydro-beta-L-rhamnose (R06514, EC 5.1.3.13). Catalysed by dTDP-4-dehydrorhamnose 3,5-epimerase: rfbC (BZ13_752).
4) dTDP-4-dehydro-beta-L-rhamnose => dTDP-L-rhamnose. dTDP-L-rhamnose + NADP+ <=> dTDP-4-dehydro-beta-L-rhamnose + NADPH + H+ (R02777, EC 1.1.1.133). Catalysed by dTDP-4-dehydrorhamnose reductase: rfbD (BZ13_751).

[Reaction sequence 3]
1) GDP-mannose => GDP-4-dehydro-6-deoxy-D-mannose. GDP-mannose <=> GDP-4-dehydro-6-deoxy-D-mannose + H2O (R00888, EC 4.2.1.47). Catalysed by GDPmannose 4,6-dehydratase: gmd (BZ13_756).
2) GDP-4-dehydro-6-deoxy-D-mannose => GDP-L-fucose. GDP-L-fucose + NADP+ <=> GDP-4-dehydro-6-deoxy-D-mannose + NADPH + H+ (R05692, EC 1.1.1.271). Catalysed by GDP-L-fucose synthase: BZ13_754.

[Reaction sequence 4]
1) UDP-N-acetyl-alpha-D-glucosamine <=> UDP-N-acetyl-D-mannosamine (R00420, EC 5.1.3.14). Catalysed by UDP-N-acetylglucosamine 2-epimerase (non-hydrolysing): BZ13_862.
2) UDP-N-acetyl-D-mannosamine => UDP-N-acetyl-D-mannosaminouronate. UDP-N-acetyl-D-mannosamine + 2 NAD+ + H2O <=> UDP-N-acetyl-D-mannosaminouronate + 2 NADH + 2 H+ (R03317, EC 1.1.1.336). Catalysed by UDP-N-acetyl-D-mannosaminuronic acid dehydrogenase: BZ13_861.

[Further reactions]
* UDP-N-acetyl-alpha-D-glucosamine => UDP-2-acetamido-4-dehydro-2,6-dideoxyglucose. UDP-N-acetyl-alpha-D-glucosamine <=> UDP-2-acetamido-4-dehydro-2,6-dideoxyglucose + H2O (R10266, EC 4.2.1.135). Catalysed by UDP-N-acetylglucosamine 4,6-dehydratase: BZ13_760.
* Sedoheptulose 7-phosphate <=> D-glycero-beta-D-manno-Heptose 7-phosphate (R05645, EC 5.3.1.28). Catalysed by D-sedoheptulose 7-phosphate isomerase: gmhA (BZ13_1302).
* Sedoheptulose 7-phosphate <=> D-glycero-alpha-D-manno-Heptose 7-phosphate (R09769, EC 5.3.1.28). Catalysed by D-sedoheptulose 7-phosphate isomerase: gmhA.
* D-Mannose 1-phosphate <=> GDP-mannose. GTP + D-Mannose 1-phosphate <=> Diphosphate + GDP-mannose (R00885, EC 2.7.7.13). Catalysed by mannose-1-phosphate guanylyltransferase: BZ13_757.
* D-Glucose 1-phosphate <=> UDP-glucose. UTP + D-Glucose 1-phosphate <=> Diphosphate + UDP-glucose (R00289, EC 2.7.7.9). Catalysed by UTP--glucose-1-phosphate uridylyltransferase: galU (BZ13_121).
* N-Acetyl-alpha-D-glucosamine 1-phosphate => UDP-N-acetyl-alpha-D-glucosamine. UTP + N-Acetyl-alpha-D-glucosamine 1-phosphate <=> Diphosphate + UDP-N-acetyl-alpha-D-glucosamine (R00416, EC 2.7.7.23). Catalysed by bifunctional UDP-N-acetylglucosamine pyrophosphorylase / glucosamine-1-phosphate N-acetyltransferase: glmU (BZ13_1698).

Name of this pathway: O-Antigen nucleotide sugar biosynthesis - Francisella philomiragia subsp. philomiragia ATCC 25015 O#319L
KEGG pathway fpt00541
Class: Metabolism > Glycan biosynthesis and metabolism

[Modules complete in this genome]
* CMP-KDO biosynthesis, ribulose-5P => CMP-KDO (M00063)
* dTDP-L-Rha biosynthesis, Glc-1P => dTDP-L-Rha (M00793)
* GDP-L-Fuc biosynthesis, GDP-Man => GDP-L-Fuc (M01016)
* UDP-ManNAcA biosynthesis, UDP-GlcNAc => UDP-ManNAcA (M01014)
